Microbial metabolism in diverse environments - Kosakonia sacchari (part 2 of 2)
KEGG pathway ksa01120
Organism: Kosakonia sacchari (Prokaryotes > Bacteria > Enterobacteria > Kosakonia)
Genes are placed on KEGG's reference pathway by orthology. The organism may not use every step.

## Further reactions
- 2-Oxoglutarate <=> Succinyl-CoA. 2-Oxoglutarate + CoA + NAD+ <=> Succinyl-CoA + CO2 + NADH + H+ (R08549, EC 1.2.1.105). Catalysed by 2-oxoglutarate dehydrogenase E1 component: C813_08130; dihydrolipoyl dehydrogenase: C813_11170; 2-oxoglutarate dehydrogenase E2 component (dihydrolipoamide succinyltransferase): C813_08125.
- L-Glutamate <=> 4-Aminobutanoate. L-Glutamate <=> 4-Aminobutanoate + CO2 (R00261, EC 4.1.1.15). Catalysed by glutamate decarboxylase: C813_21135.
- 4-Aminobutanoate <=> Succinate semialdehyde. 4-Aminobutanoate + 2-Oxoglutarate <=> Succinate semialdehyde + L-Glutamate (R01648, EC 2.6.1.19). Catalysed by 4-aminobutyrate aminotransferase: C813_25825.
- L-Glutamate <=> L-Glutamyl-tRNA(Glu). tRNA(Glu) + L-Glutamate + ATP <=> L-Glutamyl-tRNA(Glu) + Diphosphate + AMP (R05578, EC 6.1.1.17). Catalysed by glutamyl-tRNA synthetase: C813_22515.
- L-Glutamyl-tRNA(Glu) <=> (S)-4-Amino-5-oxopentanoate. L-Glutamyl-tRNA(Glu) + NADPH + H+ <=> (S)-4-Amino-5-oxopentanoate + tRNA(Glu) + NADP+ (R04109, EC 1.2.1.70). Catalysed by glutamyl-tRNA reductase: C813_02120.
- (S)-4-Amino-5-oxopentanoate <=> 5-Aminolevulinate. 5-Aminolevulinate <=> (S)-4-Amino-5-oxopentanoate (R02272, EC 5.4.3.8). Catalysed by glutamate-1-semialdehyde 2,1-aminomutase: C813_11010.
- 5-Aminolevulinate <=> Porphobilinogen. 2 5-Aminolevulinate <=> Porphobilinogen + 2 H2O (R00036, EC 4.2.1.24). Catalysed by porphobilinogen synthase: C813_10235.
- Porphobilinogen <=> Hydroxymethylbilane. 4 Porphobilinogen + H2O <=> Hydroxymethylbilane + 4 Ammonia (R00084, EC 2.5.1.61). Catalysed by hydroxymethylbilane synthase: C813_14505.
- Hydroxymethylbilane <=> Uroporphyrinogen III. Hydroxymethylbilane <=> Uroporphyrinogen III + H2O (R03165, EC 4.2.1.75). Catalysed by uroporphyrinogen-III synthase: C813_14510.
- Uroporphyrinogen III <=> Precorrin 2. 2 S-Adenosyl-L-methionine + Uroporphyrinogen III <=> 2 S-Adenosyl-L-homocysteine + Precorrin 2 (R03194, EC 2.1.1.107). Catalysed by uroporphyrin-III C-methyltransferase / precorrin-2 dehydrogenase / sirohydrochlorin ferrochelatase: C813_17300, C813_20115; uroporphyrin-III C-methyltransferase: C813_14515.
- Precorrin 2 <=> Sirohydrochlorin. Precorrin 2 + NAD+ <=> Sirohydrochlorin + NADH + H+ (R03947, EC 1.3.1.76). Catalysed by uroporphyrin-III C-methyltransferase / precorrin-2 dehydrogenase / sirohydrochlorin ferrochelatase: C813_17300, C813_20115.
- Isocitrate <=> Glyoxylate. Isocitrate <=> Succinate + Glyoxylate (R00479, EC 4.1.3.1). Catalysed by isocitrate/methylisocitrate lyase: C813_14015.
- 3-Phospho-D-glycerate <=> 3-Phosphonooxypyruvate. 3-Phospho-D-glycerate + NAD+ <=> 3-Phosphonooxypyruvate + NADH + H+ (R01513, EC 1.1.1.95). Catalysed by D-3-phosphoglycerate dehydrogenase / 2-oxoglutarate reductase: C813_19565.
- Glycerone phosphate <=> Methylglyoxal. Glycerone phosphate <=> Methylglyoxal + Orthophosphate (R01016, EC 4.2.3.3). Catalysed by methylglyoxal synthase: C813_06595.
- D-Fructose 6-phosphate <=> D-Erythrose 4-phosphate. D-Fructose 6-phosphate + Orthophosphate <=> Acetyl phosphate + D-Erythrose 4-phosphate + H2O (R00761, EC 4.1.2.22). Catalysed by xylulose-5-phosphate/fructose-6-phosphate phosphoketolase: C813_01870.
- D-Ribose 5-phosphate <=> 5-Phospho-alpha-D-ribose 1-diphosphate. ATP + D-Ribose 5-phosphate <=> AMP + 5-Phospho-alpha-D-ribose 1-diphosphate (R01049, EC 2.7.6.1). Catalysed by ribose-phosphate pyrophosphokinase: C813_02105, C813_17395.
- L-Serine <=> O-Acetyl-L-serine. L-Serine + Acetyl-CoA <=> O-Acetyl-L-serine + CoA (R00586, EC 2.3.1.30). Catalysed by serine O-acetyltransferase: C813_25765.
- L-Serine <=> 5,10-Methylenetetrahydromethanopterin. L-Serine + 5,6,7,8-Tetrahydromethanopterin <=> 5,10-Methylenetetrahydromethanopterin + Glycine + H2O (R09099, EC 2.1.2.1). Catalysed by glycine hydroxymethyltransferase: C813_21895.
- 2-Phospho-D-glycerate <=> 3-Phospho-D-glycerate (R01518, EC 5.4.2.11, 5.4.2.12). Catalysed by 2,3-bisphosphoglycerate-dependent phosphoglycerate mutase: gpmA (C813_07990); 2,3-bisphosphoglycerate-independent phosphoglycerate mutase: C813_16170; 2,3-bisphosphoglycerate-dependent phosphoglycerate mutase: C813_11685.
- alpha-D-Glucose 6-phosphate <=> beta-D-Fructose 6-phosphate (R02740, EC 5.3.1.9). Catalysed by glucose-6-phosphate isomerase: C813_13920.
- 4-Hydroxybenzoate <=> Phenol. 4-Hydroxybenzoate <=> Phenol + CO2 (R01238, EC 4.1.1.61). Catalysed by flavin prenyltransferase: C813_23010.
- Formate <=> CO2. Formate + NAD+ <=> H+ + CO2 + NADH (R00519, EC 1.17.1.9). Catalysed by formate dehydrogenase major subunit: C813_15135, C813_24300, C813_25625; formate dehydrogenase iron-sulfur subunit: C813_15145; formate dehydrogenase subunit gamma: C813_15150.
- S-(Hydroxymethyl)glutathione <=> S-Formylglutathione. S-(Hydroxymethyl)glutathione + NAD+ <=> S-Formylglutathione + NADH + H+ (R06983, EC 1.1.1.284). Catalysed by S-(hydroxymethyl)glutathione dehydrogenase / alcohol dehydrogenase: C813_02900.
- S-Formylglutathione <=> Formate. S-Formylglutathione + H2O <=> Formate + Glutathione (R00527, EC 3.1.2.12). Catalysed by S-formylglutathione hydrolase: C813_23565.
- D-Gluconic acid <=> 6-Phospho-D-gluconate. ATP + D-Gluconic acid <=> ADP + 6-Phospho-D-gluconate (R01737, EC 2.7.1.12). Catalysed by gluconokinase: gntK (C813_17050).
- D-Gluconic acid <=> 2-Keto-D-gluconic acid. D-Gluconic acid + NADP+ <=> 2-Keto-D-gluconic acid + NADPH + H+ (R01739, EC 1.1.1.215). Catalysed by glyoxylate/hydroxypyruvate/2-ketogluconate reductase: C813_16380.
- 2-Dehydro-3-deoxy-D-gluconate <=> (4S)-4,6-Dihydroxy-2,5-dioxohexanoate. 2-Dehydro-3-deoxy-D-gluconate + NAD+ <=> (4S)-4,6-Dihydroxy-2,5-dioxohexanoate + NADH + H+ (R01542, EC 1.1.1.127). Catalysed by 2-dehydro-3-deoxy-D-gluconate 5-dehydrogenase: C813_04975, C813_19870.
- L-Aspartate 4-semialdehyde <=> (2S,4S)-4-Hydroxy-2,3,4,5-tetrahydrodipicolinate. L-Aspartate 4-semialdehyde + Pyruvate <=> (2S,4S)-4-Hydroxy-2,3,4,5-tetrahydrodipicolinate + H2O (R10147, EC 4.3.3.7). Catalysed by 4-hydroxy-tetrahydrodipicolinate synthase: C813_04035, C813_15915, C813_22285.
- L-2,4-Diaminobutanoate <=> 1,3-Diaminopropane. L-2,4-Diaminobutanoate <=> 1,3-Diaminopropane + CO2 (R07650, EC 4.1.1.86). Catalysed by L-2,4-diaminobutyrate decarboxylase: C813_03660.
- 3-Hydroxypimeloyl-CoA <=> 3-Oxopimeloyl-CoA. 3-Hydroxypimeloyl-CoA + NAD+ <=> 3-Oxopimeloyl-CoA + NADH + H+ (R05305, EC 1.1.1.35). Catalysed by 3-hydroxyacyl-CoA dehydrogenase / enoyl-CoA hydratase / 3-hydroxybutyryl-CoA epimerase: C813_26280; 3-hydroxyacyl-CoA dehydrogenase / enoyl-CoA hydratase / 3-hydroxybutyryl-CoA epimerase / enoyl-CoA isomerase: C813_14315.
- 3-Oxopimeloyl-CoA <=> Glutaryl-CoA. 3-Oxopimeloyl-CoA + CoA <=> Glutaryl-CoA + Acetyl-CoA (R05586, EC 2.3.1.16). Catalysed by acetyl-CoA acyltransferase: fadA, fadI.
- (S)-Allantoin <=> Allantoate. (S)-Allantoin + H2O <=> Allantoate (R02425, EC 3.5.2.5). Catalysed by allantoinase: C813_10665.
- Ammonia <=> L-Glutamine. ATP + L-Glutamate + Ammonia <=> ADP + Orthophosphate + L-Glutamine (R00253, EC 6.3.1.2). Catalysed by glutamine synthetase: C813_15200.
- Allantoate <=> (S)-Ureidoglycine. Allantoate + H2O <=> (S)-Ureidoglycine + Ammonia + CO2 (R02423, EC 3.5.3.9). Catalysed by allantoate deiminase: C813_10475.
- (S)-Allantoin <=> (R)(-)-Allantoin (R03925, EC 5.1.99.3). Catalysed by allantoin racemase: C813_10670.
- 3'-Phosphoadenylyl sulfate <=> Adenylyl sulfate. 3'-Phosphoadenylyl sulfate + H2O <=> Adenylyl sulfate + Orthophosphate (R00508, EC 3.1.3.7). Catalysed by 3'(2'), 5'-bisphosphate nucleotidase: C813_12740.
- O-Succinyl-L-homoserine + Hydrogen sulfide <=> L-Homocysteine + Succinate (R01288, EC 2.5.1.48). Catalysed by cystathionine gamma-synthase: C813_14830.
- Nitrogen <=> Ammonia. 16 ATP + Nitrogen + 8 Reduced ferredoxin + 8 H+ + 16 H2O <=> 16 Orthophosphate + 16 ADP + 8 Oxidized ferredoxin + 2 Ammonia + Hydrogen (R05185, EC 1.18.6.1). Catalysed by nitrogenase molybdenum-iron protein alpha chain: C813_03825; nitrogenase iron protein NifH: C813_03820; nitrogenase molybdenum-iron protein beta chain: C813_03830.
- Thiosulfate <=> Sulfite. Thiosulfate + Cyanide ion <=> Sulfite + Thiocyanate (R01931, EC 2.8.1.1). Catalysed by thiosulfate/3-mercaptopyruvate sulfurtransferase: C813_22000; thiosulfate sulfurtransferase: C813_17100.
- Carbamoyl phosphate <=> Ammonia + CO2. ATP + Ammonia + HCO3- <=> ADP + Carbamoyl phosphate + H2O (R00150, EC 2.7.2.2). Catalysed by carbamate kinase: C813_12460.
- D-Glucose 1-phosphate <=> UDP-glucose. UTP + D-Glucose 1-phosphate <=> Diphosphate + UDP-glucose (R00289, EC 2.7.7.9). Catalysed by UTP--glucose-1-phosphate uridylyltransferase: C813_02280, C813_24125.
- UDP-glucose <=> UDP-glucuronate. UDP-glucose + H2O + 2 NAD+ <=> UDP-glucuronate + 2 NADH + 2 H+ (R00286, EC 1.1.1.22). Catalysed by UDPglucose 6-dehydrogenase: C813_00045.
- O-Phospho-L-serine <=> L-Serine. O-Phospho-L-serine + H2O <=> L-Serine + Orthophosphate (R00582, EC 3.1.3.3). Catalysed by phosphoserine phosphatase: C813_11725.
- (R)-Lactate <=> Pyruvate. (R)-Lactate + NAD+ <=> Pyruvate + NADH + H+ (R00704, EC 1.1.1.28). Catalysed by D-lactate dehydrogenase (quinone): C813_23680; D-lactate dehydrogenase: C813_24415.
- Ethanol <=> Acetaldehyde. Ethanol + NADP+ <=> Acetaldehyde + NADPH + H+ (R00746, EC 1.1.1.2). Catalysed by alcohol/geraniol dehydrogenase (NADP+): C813_12385.
- Ethanol <=> Acetaldehyde. Ethanol + NAD+ <=> Acetaldehyde + NADH + H+ (R00754, EC 1.1.1.1). Catalysed by alcohol dehydrogenase: C813_15035; S-(hydroxymethyl)glutathione dehydrogenase / alcohol dehydrogenase: C813_02900; acetaldehyde dehydrogenase / alcohol dehydrogenase: C813_02295; alcohol dehydrogenase, propanol-preferring: C813_01690, C813_03430.
- D-Fructose 1-phosphate <=> Glycerone phosphate. D-Fructose 1-phosphate <=> Glycerone phosphate + D-Glyceraldehyde (R02568, EC 4.1.2.13). Catalysed by fructose-bisphosphate aldolase, class II: C813_13470, C813_19530; fructose-bisphosphate aldolase, class I: C813_23885.
- D-Glucose 1-phosphate <=> alpha-D-Glucose. D-Glucose 1-phosphate + H2O <=> alpha-D-Glucose + Orthophosphate (R00947, EC 3.1.3.10). Catalysed by glucose-1-phosphatase: C813_06425; glucose-1-phosphatase: C813_15185.
- alpha-D-Glucose <=> beta-D-Glucose (R01602, EC 5.1.3.3). Catalysed by aldose 1-epimerase: C813_07985.
- D-Glucono-1,5-lactone <=> D-Gluconic acid. D-Glucono-1,5-lactone + H2O <=> D-Gluconic acid (R01519, EC 3.1.1.17). Catalysed by gluconolactonase: C813_16035.
- beta-D-Glucose <=> beta-D-Glucose 6-phosphate. ATP + beta-D-Glucose <=> ADP + beta-D-Glucose 6-phosphate (R01600, EC 2.7.1.2). Catalysed by glucokinase: C813_22770.
- alpha-D-Glucose <=> alpha-D-Glucose 6-phosphate. ATP + alpha-D-Glucose <=> ADP + alpha-D-Glucose 6-phosphate (R01786, EC 2.7.1.2). Catalysed by glucokinase: C813_22770.
- D-Glucose 1-phosphate <=> alpha-D-Glucose 6-phosphate (R00959, EC 5.4.2.2). Catalysed by phosphoglucomutase: C813_08235.
- Butanal <=> Butanoyl-CoA. Butanal + CoA + NAD+ <=> Butanoyl-CoA + NADH + H+ (R01172, EC 1.2.1.10). Catalysed by acetaldehyde dehydrogenase / alcohol dehydrogenase: C813_02295.
- Butanoyl-CoA <=> Crotonoyl-CoA. Butanoyl-CoA + NAD+ <=> Crotonoyl-CoA + NADH + H+ (R01171, EC 1.3.1.44). Catalysed by enoyl-[acyl-carrier protein] reductase / trans-2-enoyl-CoA reductase (NAD+): C813_04360.
- Benzoyl phosphate <=> Benzoate. Benzoyl phosphate + H2O <=> Benzoate + Orthophosphate (R01421, EC 3.6.1.7). Catalysed by acylphosphatase: C813_24870.
- D-Glucuronate <=> D-Fructuronate (R01482, EC 5.3.1.12). Catalysed by glucuronate isomerase: C813_18560.
- Pyridoxine <=> Pyridoxal. Pyridoxine + NADP+ <=> Pyridoxal + NADPH + H+ (R01708, EC 1.1.1.65). Catalysed by pyridoxine 4-dehydrogenase: C813_26125.
- Pyridoxamine <=> Pyridoxal. Pyridoxamine + H2O + Oxygen <=> Pyridoxal + Ammonia + Hydrogen peroxide (R01710, EC 1.4.3.5). Catalysed by pyridoxamine 5'-phosphate oxidase: C813_04575.
- Pyridoxine <=> Pyridoxal. Pyridoxine + Oxygen <=> Pyridoxal + Hydrogen peroxide (R01711, EC 1.4.3.5). Catalysed by pyridoxamine 5'-phosphate oxidase: C813_04575.
- L-Homoserine <=> O-Phospho-L-homoserine. ATP + L-Homoserine <=> ADP + O-Phospho-L-homoserine (R01771, EC 2.7.1.39). Catalysed by homoserine kinase: C813_11635.
- O-Phospho-L-homoserine <=> L-Threonine. O-Phospho-L-homoserine + H2O <=> L-Threonine + Orthophosphate (R01466, EC 4.2.3.1). Catalysed by threonine synthase: C813_11630.
- L-Threonine <=> Glycine. L-Threonine <=> Glycine + Acetaldehyde (R00751, EC 4.1.2.48). Catalysed by threonine aldolase: C813_07035.
- L-Homoserine <=> L-Aspartate 4-semialdehyde. L-Homoserine + NAD+ <=> L-Aspartate 4-semialdehyde + NADH + H+ (R01773, EC 1.1.1.3). Catalysed by bifunctional aspartokinase / homoserine dehydrogenase 1: C813_11640; bifunctional aspartokinase / homoserine dehydrogenase 2: C813_14825.
- L-Homoserine <=> L-Aspartate 4-semialdehyde. L-Homoserine + NADP+ <=> L-Aspartate 4-semialdehyde + NADPH + H+ (R01775, EC 1.1.1.3). Catalysed by bifunctional aspartokinase / homoserine dehydrogenase 1: C813_11640; bifunctional aspartokinase / homoserine dehydrogenase 2: C813_14825.
- L-Homoserine <=> O-Succinyl-L-homoserine. Succinyl-CoA + L-Homoserine <=> CoA + O-Succinyl-L-homoserine (R01777, EC 2.3.1.46). Catalysed by homoserine O-succinyltransferase/O-acetyltransferase: C813_14025.
- Pectin <=> Pectate. Pectin + n H2O <=> n Methanol + Pectate (R02362, EC 3.1.1.11). Catalysed by pectinesterase: C813_07915, C813_19100.
- Pectate <=> Digalacturonate. Pectate + H2O <=> Digalacturonate + Pectate (R02360, EC 3.2.1.15). Catalysed by polygalacturonase: C813_06280.
- Pectate <=> 4-(4-Deoxy-alpha-D-gluc-4-enuronosyl)-D-galacturonate. Pectate <=> 4-(4-Deoxy-alpha-D-gluc-4-enuronosyl)-D-galacturonate + Pectate (R02361, EC 4.2.2.2, 4.2.2.9). Catalysed by pectate lyase: C813_09120; pectate disaccharide-lyase: C813_15435.
- 4-(4-Deoxy-alpha-D-gluc-4-enuronosyl)-D-galacturonate <=> 5-Dehydro-4-deoxy-D-glucuronate. 4-(4-Deoxy-alpha-D-gluc-4-enuronosyl)-D-galacturonate <=> 2 5-Dehydro-4-deoxy-D-glucuronate (R04382, EC 4.2.2.6). Catalysed by oligogalacturonide lyase: C813_19860, C813_19880.
- L-Rhamnose <=> L-Rhamnulose (R02437, EC 5.3.1.14). Catalysed by L-rhamnose isomerase: C813_15005.
- L-Rhamnulose <=> L-Rhamnulose 1-phosphate. ATP + L-Rhamnulose <=> ADP + L-Rhamnulose 1-phosphate (R03014, EC 2.7.1.5). Catalysed by rhamnulokinase: C813_15000.
- L-Rhamnulose 1-phosphate <=> (S)-Lactaldehyde + Glycerone phosphate. L-Rhamnulose 1-phosphate <=> Glycerone phosphate + (S)-Lactaldehyde (R02263, EC 4.1.2.19). Catalysed by rhamnulose-1-phosphate aldolase: C813_15010.
- (S)-Lactaldehyde <=> (S)-Lactate. (S)-Lactaldehyde + NAD+ + H2O <=> (S)-Lactate + NADH + H+ (R01446, EC 1.2.1.22). Catalysed by lactaldehyde dehydrogenase / glycolaldehyde dehydrogenase: C813_24430.
- (S)-Lactate <=> Pyruvate. (S)-Lactate + NAD+ <=> Pyruvate + NADH + H+ (R00703, EC 1.1.1.27). Catalysed by L-lactate dehydrogenase: C813_04010.
- D-Mannonate <=> D-Fructuronate. D-Mannonate + NAD+ <=> D-Fructuronate + NADH + H+ (R02454, EC 1.1.1.57). Catalysed by fructuronate reductase: C813_04160.
- epsilon-Caprolactone <=> 6-Hydroxyhexanoic acid. epsilon-Caprolactone + H2O <=> 6-Hydroxyhexanoic acid (R03751, EC 3.1.1.17). Catalysed by gluconolactonase: C813_16035.
- N-Succinyl-LL-2,6-diaminoheptanedioate <=> LL-2,6-Diaminoheptanedioate. N-Succinyl-LL-2,6-diaminoheptanedioate + H2O <=> Succinate + LL-2,6-Diaminoheptanedioate (R02734, EC 3.5.1.18). Catalysed by succinyl-diaminopimelate desuccinylase: C813_22320.
- LL-2,6-Diaminoheptanedioate <=> meso-2,6-Diaminoheptanedioate (R02735, EC 5.1.1.7). Catalysed by diaminopimelate epimerase: C813_14485.
- meso-2,6-Diaminoheptanedioate <=> L-Lysine. meso-2,6-Diaminoheptanedioate <=> L-Lysine + CO2 (R00451, EC 4.1.1.20). Catalysed by diaminopimelate decarboxylase: C813_26070.
- Oxamate + Carbamoyl phosphate <=> Oxalureate. Carbamoyl phosphate + Oxamate <=> Orthophosphate + Oxalureate (R02937, EC 2.1.3.5). Catalysed by oxamate carbamoyltransferase: C813_10500.
- D-Fructose <=> D-Fructose 1-phosphate. Protein N(pi)-phospho-L-histidine + D-Fructose <=> Protein histidine + D-Fructose 1-phosphate (R03232, EC 2.7.1.202). Catalysed by fructose PTS system EIIBC or EIIC component: C813_23495.
- Geraniol <=> Geranial. Geraniol + NADP+ <=> Geranial + NADPH + H+ (R03581, EC 1.1.1.183). Catalysed by alcohol/geraniol dehydrogenase (NADP+): C813_12385.
- 7-Methyl-3-oxo-6-octenoyl-CoA <=> 5-Methylhex-4-enoyl-CoA + Acetyl-CoA. 7-Methyl-3-oxo-6-octenoyl-CoA + CoA <=> 5-Methylhex-4-enoyl-CoA + Acetyl-CoA (R08091, EC 2.3.1.16). Catalysed by acetyl-CoA acyltransferase: fadA, fadI.
- (2E)-5-Methylhexa-2,4-dienoyl-CoA <=> 3-Hydroxy-5-methylhex-4-enoyl-CoA. (2E)-5-Methylhexa-2,4-dienoyl-CoA + H2O <=> 3-Hydroxy-5-methylhex-4-enoyl-CoA (R08093, EC 4.2.1.17). Catalysed by 3-hydroxyacyl-CoA dehydrogenase / enoyl-CoA hydratase / 3-hydroxybutyryl-CoA epimerase: C813_26280; 3-hydroxyacyl-CoA dehydrogenase / enoyl-CoA hydratase / 3-hydroxybutyryl-CoA epimerase / enoyl-CoA isomerase: C813_14315.
- 3-Hydroxy-5-methylhex-4-enoyl-CoA <=> 5-Methyl-3-oxo-4-hexenoyl-CoA. 3-Hydroxy-5-methylhex-4-enoyl-CoA + NAD+ <=> 5-Methyl-3-oxo-4-hexenoyl-CoA + NADH + H+ (R08094, EC 1.1.1.35). Catalysed by 3-hydroxyacyl-CoA dehydrogenase / enoyl-CoA hydratase / 3-hydroxybutyryl-CoA epimerase: C813_26280; 3-hydroxyacyl-CoA dehydrogenase / enoyl-CoA hydratase / 3-hydroxybutyryl-CoA epimerase / enoyl-CoA isomerase: C813_14315.
- 5-Methyl-3-oxo-4-hexenoyl-CoA <=> 3-Methylcrotonyl-CoA. 5-Methyl-3-oxo-4-hexenoyl-CoA + CoA <=> 3-Methylcrotonyl-CoA + Acetyl-CoA (R08095, EC 2.3.1.16). Catalysed by acetyl-CoA acyltransferase: fadA, fadI.
- O-Phospho-L-serine <=> 3-Phosphonooxypyruvate. O-Phospho-L-serine + 2-Oxoglutarate <=> 3-Phosphonooxypyruvate + L-Glutamate (R04173, EC 2.6.1.52). Catalysed by phosphoserine aminotransferase: C813_06840.
- 2,3,4,5-Tetrahydrodipicolinate <=> (2S,4S)-4-Hydroxy-2,3,4,5-tetrahydrodipicolinate. 2,3,4,5-Tetrahydrodipicolinate + NAD+ + H2O <=> (2S,4S)-4-Hydroxy-2,3,4,5-tetrahydrodipicolinate + NADH + H+ (R04198, EC 1.17.1.8). Catalysed by 4-hydroxy-tetrahydrodipicolinate reductase: C813_11530.
- 2,3,4,5-Tetrahydrodipicolinate <=> (2S,4S)-4-Hydroxy-2,3,4,5-tetrahydrodipicolinate. 2,3,4,5-Tetrahydrodipicolinate + NADP+ + H2O <=> (2S,4S)-4-Hydroxy-2,3,4,5-tetrahydrodipicolinate + NADPH + H+ (R04199, EC 1.17.1.8). Catalysed by 4-hydroxy-tetrahydrodipicolinate reductase: C813_11530.
- Protoanemonin <=> cis-Acetylacrylate. Protoanemonin + H2O <=> cis-Acetylacrylate (R05510, EC 3.1.1.45). Catalysed by carboxymethylenebutenolidase: C813_14390.
- 2,3,4,5-Tetrahydrodipicolinate <=> N-Succinyl-2-L-amino-6-oxoheptanedioate. Succinyl-CoA + 2,3,4,5-Tetrahydrodipicolinate + H2O <=> CoA + N-Succinyl-2-L-amino-6-oxoheptanedioate (R04365, EC 2.3.1.117). Catalysed by 2,3,4,5-tetrahydropyridine-2,6-dicarboxylate N-succinyltransferase: C813_10960.
- N-Succinyl-LL-2,6-diaminoheptanedioate <=> N-Succinyl-2-L-amino-6-oxoheptanedioate. N-Succinyl-LL-2,6-diaminoheptanedioate + 2-Oxoglutarate <=> N-Succinyl-2-L-amino-6-oxoheptanedioate + L-Glutamate (R04475, EC 2.6.1.17). Catalysed by acetylornithine/N-succinyldiaminopimelate aminotransferase: C813_17345.
- cis-4-Carboxymethylenebut-2-en-4-olide <=> 2-Maleylacetate. cis-4-Carboxymethylenebut-2-en-4-olide + H2O <=> 2-Maleylacetate (R03893, EC 3.1.1.45). Catalysed by carboxymethylenebutenolidase: C813_14390.
- Chloroacetaldehyde <=> Chloroacetic acid. Chloroacetaldehyde + NAD+ + H2O <=> Chloroacetic acid + NADH + H+ (R05286, EC 1.2.1.3). Catalysed by aldehyde dehydrogenase (NAD+): C813_03930.
- trans-3-Chloro-2-propene-1-ol <=> trans-3-Chloroallyl aldehyde. trans-3-Chloro-2-propene-1-ol + NAD+ <=> trans-3-Chloroallyl aldehyde + NADH + H+ (R05233, EC 1.1.1.1). Catalysed by alcohol dehydrogenase: C813_15035; S-(hydroxymethyl)glutathione dehydrogenase / alcohol dehydrogenase: C813_02900; acetaldehyde dehydrogenase / alcohol dehydrogenase: C813_02295; alcohol dehydrogenase, propanol-preferring: C813_01690, C813_03430.
- trans-3-Chloroallyl aldehyde <=> trans-3-Chloroacrylic acid. trans-3-Chloroallyl aldehyde + H2O <=> trans-3-Chloroacrylic acid + 2 H+ (R05237, EC 1.2.1.3). Catalysed by aldehyde dehydrogenase (NAD+): C813_03930.
- cis-3-Chloro-2-propene-1-ol <=> cis-3-Chloroallyl aldehyde. cis-3-Chloro-2-propene-1-ol + NAD+ <=> cis-3-Chloroallyl aldehyde + NADH + H+ (R05234, EC 1.1.1.1). Catalysed by alcohol dehydrogenase: C813_15035; S-(hydroxymethyl)glutathione dehydrogenase / alcohol dehydrogenase: C813_02900; acetaldehyde dehydrogenase / alcohol dehydrogenase: C813_02295; alcohol dehydrogenase, propanol-preferring: C813_01690, C813_03430.
- cis-3-Chloroallyl aldehyde <=> cis-3-Chloroacrylic acid. cis-3-Chloroallyl aldehyde + H2O <=> cis-3-Chloroacrylic acid + 2 H+ (R05238, EC 1.2.1.3). Catalysed by aldehyde dehydrogenase (NAD+): C813_03930.
- Benzoylacetyl-CoA <=> Benzoyl-CoA. Benzoylacetyl-CoA + CoA <=> Benzoyl-CoA + Acetyl-CoA (R05506, EC 2.3.1.16). Catalysed by acetyl-CoA acyltransferase: fadA, fadI.
- cis-2-Chloro-4-carboxymethylenebut-2-en-1,4-olide <=> 2-Chloromaleylacetate. cis-2-Chloro-4-carboxymethylenebut-2-en-1,4-olide + H2O <=> 2-Chloromaleylacetate (R05511, EC 3.1.1.45). Catalysed by carboxymethylenebutenolidase: C813_14390.
- trans-4-Carboxymethylenebut-2-en-4-olide <=> 2-Maleylacetate. trans-4-Carboxymethylenebut-2-en-4-olide + H2O <=> 2-Maleylacetate (R06838, EC 3.1.1.45). Catalysed by carboxymethylenebutenolidase: C813_14390.
- D-Mannonate <=> 2-Dehydro-3-deoxy-D-gluconate. D-Mannonate <=> 2-Dehydro-3-deoxy-D-gluconate + H2O (R05606, EC 4.2.1.8). Catalysed by mannonate dehydratase: C813_19750, C813_23465; mannonate dehydratase: C813_09645.
- 2,5-Dichloro-carboxymethylenebut-2-en-4-olide <=> 2,5-Dichloro-4-oxohex-2-enedioate. 2,5-Dichloro-carboxymethylenebut-2-en-4-olide + H2O <=> 2,5-Dichloro-4-oxohex-2-enedioate (R06835, EC 3.1.1.45). Catalysed by carboxymethylenebutenolidase: C813_14390.
- 1-Hydroxymethylnaphthalene <=> 1-Naphthaldehyde. 1-Hydroxymethylnaphthalene + NAD+ <=> 1-Naphthaldehyde + NADH + H+ (R06917, EC 1.1.1.1). Catalysed by alcohol dehydrogenase: C813_15035; S-(hydroxymethyl)glutathione dehydrogenase / alcohol dehydrogenase: C813_02900; acetaldehyde dehydrogenase / alcohol dehydrogenase: C813_02295; alcohol dehydrogenase, propanol-preferring: C813_01690, C813_03430.
- (2-Naphthyl)methanol <=> 2-Naphthaldehyde. (2-Naphthyl)methanol + NAD+ <=> 2-Naphthaldehyde + NADH + H+ (R06927, EC 1.1.1.1). Catalysed by alcohol dehydrogenase: C813_15035; S-(hydroxymethyl)glutathione dehydrogenase / alcohol dehydrogenase: C813_02900; acetaldehyde dehydrogenase / alcohol dehydrogenase: C813_02295; alcohol dehydrogenase, propanol-preferring: C813_01690, C813_03430.
- Trinitrotoluene <=> 4-Hydroxylamino-2,6-dinitrotoluene. Trinitrotoluene + 2 NADPH + 2 H+ <=> 4-Hydroxylamino-2,6-dinitrotoluene + 2 NADP+ + H2O (R08014, EC 1.-.-.-). Catalysed by nitroreductase / dihydropteridine reductase: C813_15875; N-ethylmaleimide reductase: C813_04645, C813_15930.
- 2,4-Diamino-6-nitrotoluene <=> 2,4-Diamino-6-hydroxylaminotoluene (R08034, EC 1.12.99.6). Catalysed by hydrogenase large subunit: C813_19015; hydrogenase small subunit: C813_19000.
- Trinitrotoluene <=> 4-Hydroxylamino-2,6-dinitrotoluene. Trinitrotoluene + 2 NADH + 2 H+ <=> 4-Hydroxylamino-2,6-dinitrotoluene + 2 NAD+ + H2O (R08017, EC 1.-.-.-). Catalysed by nitroreductase / dihydropteridine reductase: C813_15875; N-ethylmaleimide reductase: C813_04645, C813_15930.
- Trinitrotoluene <=> 2-Hydroxylamino-4,6-dinitrotoluene. Trinitrotoluene + 2 NADH + 2 H+ <=> 2-Hydroxylamino-4,6-dinitrotoluene + 2 NAD+ + H2O (R08042, EC 1.-.-.-). Catalysed by nitroreductase / dihydropteridine reductase: C813_15875; N-ethylmaleimide reductase: C813_04645, C813_15930.
- Nerol <=> cis-Citral. Nerol + NADP+ <=> cis-Citral + NADPH + H+ (R08083, EC 1.1.1.183). Catalysed by alcohol/geraniol dehydrogenase (NADP+): C813_12385.
- 5-Fluoromuconolactone <=> 2-Maleylacetate. 5-Fluoromuconolactone + H2O <=> 2-Maleylacetate + Hydrofluoric acid (R08120, EC 3.1.1.45). Catalysed by carboxymethylenebutenolidase: C813_14390.
- 4-Fluoromuconolactone <=> 2-Maleylacetate. 4-Fluoromuconolactone + H2O <=> 2-Maleylacetate + Hydrofluoric acid (R08121, EC 3.1.1.45). Catalysed by carboxymethylenebutenolidase: C813_14390.
- 2,3,5-Trichlorodienelactone <=> 2,3,5-Trichloromaleylacetate. 2,3,5-Trichlorodienelactone + H2O <=> 2,3,5-Trichloromaleylacetate (R09136, EC 3.1.1.45). Catalysed by carboxymethylenebutenolidase: C813_14390.
- 3-Chloro-2-methyldienelactone <=> 3-Chloro-2-methylmaleylacetate. 3-Chloro-2-methyldienelactone + H2O <=> 3-Chloro-2-methylmaleylacetate (R09220, EC 3.1.1.45). Catalysed by carboxymethylenebutenolidase: C813_14390.
- 2-Chloro-5-methyl-cis-dienelactone <=> 2-Chloro-5-methylmaleylacetate. 2-Chloro-5-methyl-cis-dienelactone + H2O <=> 2-Chloro-5-methylmaleylacetate (R09222, EC 3.1.1.45). Catalysed by carboxymethylenebutenolidase: C813_14390.
- Methanesulfonic acid <=> Sulfite. Methanesulfonic acid + Reduced FMN + Oxygen <=> FMN + Sulfite + H2O + Formaldehyde (R10206, EC 1.14.14.34, 1.14.14.5). Catalysed by FMN reductase: C813_06690; alkanesulfonate monooxygenase: C813_06700.
- Oxamate <=> Ammonia + Oxalate. Oxamate + H2O <=> Oxalate + Ammonia (R11617, EC 3.5.1.126). Catalysed by oxamate amidohydrolase: C813_25260.
- 3,24-Dioxocholest-4-en-26-oyl-CoA <=> 3-Oxochol-4-en-24-oyl-CoA. 3,24-Dioxocholest-4-en-26-oyl-CoA + CoA <=> 3-Oxochol-4-en-24-oyl-CoA + Propanoyl-CoA (R13467, EC 2.3.1.16). Catalysed by acetyl-CoA acyltransferase: fadA, fadI.
- 3,22-Dioxochol-4-en-24-oyl-CoA <=> 3-Oxopregnene-20-carboxyl-CoA. 3,22-Dioxochol-4-en-24-oyl-CoA + CoA <=> 3-Oxopregnene-20-carboxyl-CoA + Acetyl-CoA (R13471, EC 2.3.1.16). Catalysed by acetyl-CoA acyltransferase: fadA, fadI.
- 3-[(3aS,4S,5R,7aS)-5-Hydroxy-7a-methyl-1-oxooctahydro-1H-inden-4-yl]-3-oxopropanoyl-CoA <=> (3aS,4S,5R,7aS)-5-Hydroxy-7a-methyl-1-oxooctahydro-1H-indene-4-carboxyl-CoA + Acetyl-CoA. 3-[(3aS,4S,5R,7aS)-5-Hydroxy-7a-methyl-1-oxooctahydro-1H-inden-4-yl]-3-oxopropanoyl-CoA + CoA <=> (3aS,4S,5R,7aS)-5-Hydroxy-7a-methyl-1-oxooctahydro-1H-indene-4-carboxyl-CoA + Acetyl-CoA (R13479, EC 2.3.1.16). Catalysed by acetyl-CoA acyltransferase: fadA, fadI.
- 9-Carboxy-6-methyl-3,7-dioxononanoyl-CoA <=> 7-Carboxy-4-methyl-5-oxoheptanoyl-CoA. 9-Carboxy-6-methyl-3,7-dioxononanoyl-CoA + CoA <=> 7-Carboxy-4-methyl-5-oxoheptanoyl-CoA + Acetyl-CoA (R13483, EC 2.3.1.16). Catalysed by acetyl-CoA acyltransferase: fadA, fadI.

## Other genes on the map
- C813_19865: 5-dehydro-4-deoxy-D-glucuronate isomerase [K01815; EC 5.3.1.17]
- C813_21970: ferredoxin, 2Fe-2S type, ISC system [K04755]
- C813_19905: cupin [K26933; EC 4.2.99.25]

## Modules complete in this genome
- Pentose phosphate pathway, oxidative phase, glucose-6P => ribulose-5P (M00006)
- Pentose phosphate pathway, non-oxidative phase, fructose-6P => ribose-5P (M00007)
- Entner-Doudoroff pathway, glucose-6P => glyceraldehyde-3P + pyruvate (M00008)
- Assimilatory sulfate reduction, sulfate => H2S (M00176)
- Dissimilatory nitrate reduction, nitrate => ammonia (M00530)
- Galacturonate degradation, bacteria, galacturonate => pyruvate + glyceraldehyde-3P (M00631)
- Phosphate acetyltransferase-acetate kinase pathway, acetyl-CoA => acetate (M00579)
- CAM (Crassulacean acid metabolism), dark (M00168)
- Nitrogen fixation, nitrogen => ammonia (M00175)
